Path2Models BMID000000140907: Chloroalkane and chloroalkene degradation
Organism: Pedobacter heparinus (strain ATCC 13125 / DSM 2366 / NCIB 9290)
3 reactions and 2 genes.
The model assigns no subsystems; reactions are grouped by the KEGG pathway of their KEGG reaction, so a group may be only a fragment of its pathway. Arrows are two-way because the pipeline did not curate directions.

1. R05237 (MNXR15975_i), EC 1.2.1.3
   H2O + trans-3-Chloroallyl aldehyde ⇌ 2 H(+) + 3-chloroacrylate  (intracellular)
   Genes: Phep_2418 or Phep_4268

2. R05238 (MNXR59811_i), EC 1.2.1.3
   H2O + cis-3-Chloroallyl aldehyde ⇌ 2 H(+) + cis-3-Chloroacrylic acid  (intracellular)
   Genes: Phep_2418 or Phep_4268

3. Chloroacetaldehyde:NAD+ oxidoreductase (MNXR16009_i), EC 1.2.1.-, 1.2.1.3
   2 H(+) + NADH(2-) + chloroacetate ⇌ chloroacetaldehyde + H2O + NAD(+)  (intracellular)
   Genes: Phep_2418 or Phep_4268

Genes: Phep_2418, Phep_4268